One subsystem of SRR9275158.asm1 (Gibbons-Lab/2021_microbiome_course_data), a genome-scale metabolic model of an organism or community that the file does not name: 18 reactions and 17 genes.
The model file names no subsystems; reactions are grouped by the subsystem or pathway that their identifiers have in BiGG, VMH, KEGG or MetaCyc, so a group may be only a fragment of its pathway.

reaction | equation | compartment | EC | gene rule | PMID
N Formyl L glutamate amidohydrolase | N-Formyl-L-glutamate + H2O => Formate + L-Glutamate + H+ | cytosol | - | - | -
Histidinol-phosphate transaminase | L-Glutamate + 3-(Imidazol-4-yl)-2-oxopropyl phosphate => 2-Oxoglutarate + L-Histidinol phosphate | cytosol | 2.6.1.9 | k141_126_11 or k141_131_54 or k141_7_13 or (k141_129_7 and k141_131_54) or (k141_129_7 and k141_7_13) | -
Histidinol-phosphatase | H2O + L-Histidinol phosphate => L-Histidinol + Phosphate | cytosol | 3.1.3.15 | k141_126_12 or k141_135_35 | -
Histidinol dehydrogenase, cytosol | H2O + L-Histidinol + 2 NAD+ => 3 H+ + L-Histidine + 2 NADH | cytosol | 1.1.1.23 | k141_126_10 | -
Histidase r | L-Histidine => Ammonium + Urocanate | cytosol | 4.3.1.3 | k141_88_111 | -
Urocanase | H2O + Urocanate => 4-Imidazolone-5-propanoate | cytosol | 4.2.1.49 | k141_88_106 | -
Imidazolonepropionase | 4-Imidazolone-5-propanoate + H2O => N-Formimidoyl-L-glutamate | cytosol | 3.5.2.7 | k141_88_109 | -
Formimidoyltransferase cyclodeaminase | N-Formimidoyl-L-glutamate + 5,6,7,8-Tetrahydrofolate => 5-Formiminotetrahydrofolate + L-Glutamate | cytosol | 2.1.2.5, 4.3.1.4 | k141_88_107 | -
Histidinol dehydrogenase | H2O + L-Histidinol + 2 NAD+ => 3 H+ + L-Histidine + 2 NADH | cytosol | 1.1.1.23 | k141_126_10 | -
Histidinol dehydrogenase step (Histidinal forming) | L-Histidinol + NAD+ <=> H+ + L-histidinal + NADH | cytosol | - | k141_126_10 | -
Histidinol dehydrogenase (histidine forming) | H2O + L-histidinal + NAD+ => 2 H+ + L-Histidine + NADH | cytosol | - | k141_126_10 | -
Phosphoribosylpyrophosphate synthetase | ATP + Alpha-D-Ribose 5-phosphate <=> AMP + H+ + 5-Phospho-alpha-D-ribose 1-diphosphate | cytosol | 2.7.6.1 | k141_127_1 | -
ATP phosphoribosyltransferase | ATP + 5-Phospho-alpha-D-ribose 1-diphosphate => Diphosphate + 1-(5-Phosphoribosyl)-ATP | cytosol | 2.4.2.17 | k141_126_9 | -
Phosphoribosyl-ATP pyrophosphatase | H2O + 1-(5-Phosphoribosyl)-ATP => H+ + Diphosphate + 1-(5-Phosphoribosyl)-AMP | cytosol | 3.6.1.31 | k141_114_16 or k141_126_10 or k141_129_10 | -
Phosphoribosyl-AMP cyclohydrolase | H2O + 1-(5-Phosphoribosyl)-AMP => 1-(5-Phosphoribosyl)-5-[(5-phosphoribosylamino)methylideneamino]imidazole-4-carboxamide | cytosol | 3.5.4.19 | k141_126_10 or k141_129_10 | -
1-(5-phosphoribosyl)-5-[(5-phosphoribosylamino)methylideneamino)imidazole-4-carboxamide isomerase | 1-(5-Phosphoribosyl)-5-[(5-phosphoribosylamino)methylideneamino]imidazole-4-carboxamide <=> 5-[(5-phospho-1-deoxyribulos-1-ylamino)methylideneamino]-1-(5-phosphoribosyl)imidazole-4-carboxamide | cytosol | 5.3.1.16 | k141_129_8 | -
Imidazole-glycerol-3-phosphate synthase | L-Glutamine + 5-[(5-phospho-1-deoxyribulos-1-ylamino)methylideneamino]-1-(5-phosphoribosyl)imidazole-4-carboxamide => 5-Amino-1-(5-Phospho-D-ribosyl)imidazole-4-carboxamide + D-erythro-1-(Imidazol-4-yl)glycerol 3-phosphate + L-Glutamate + H+ | cytosol | 2.4.2.-, 4.1.3.- | k141_129_7 or k141_129_9 or (k141_129_7 and k141_129_9) | -
Imidazoleglycerol-phosphate dehydratase | D-erythro-1-(Imidazol-4-yl)glycerol 3-phosphate => H2O + 3-(Imidazol-4-yl)-2-oxopropyl phosphate | cytosol | 4.2.1.19 | k141_126_12 | -

Genes: k141_126_9, k141_88_107, k141_126_10, k141_88_111, k141_126_12, k141_135_35, k141_126_11, k141_131_54, k141_7_13, k141_129_7, k141_129_9, k141_88_109, k141_129_10, k141_114_16, k141_129_8, k141_127_1, k141_88_106

Subsystem: Histidine metabolism